536232.3 (emmamglass/PATHGENN): Terpenoid backbone biosynthesis
Organism: Clostridium botulinum A2 str. Kyoto
13 reactions and 11 genes.
The model file names no subsystems; reactions are grouped by the subsystem or pathway that their identifiers have in BiGG, VMH, KEGG or MetaCyc, so a group may be only a fragment of its pathway.
The model names genes by KEGG entries, such as cby:CLM_0164. These are probably homologs, not this organism's own genes.

- 4--cytidine5-diphospho-2-C-methyl-D-erythritol + ATP ⇌ 2-phospho-4--cytidine5-diphospho-2-C-methyl-D-erythritol + ADP + H+ in the cytosol. Cdp-Me Kinase (EC 2.7.1.148), encoded by cby:CLM_0164.
- 2-C-methyl-D-erythritol4-phosphate + NADP ⇌ NADPH + H+ + 1-deoxy-D-xylulose5-phosphate in the cytosol. 1-Deoxy-D-xylulose-5-phosphate isomeroreductase (EC 1.1.1.267), encoded by cby:CLM_2719.
- 2-C-methyl-D-erythritol2-4-cyclodiphosphate + CMP → 2-phospho-4--cytidine5-diphospho-2-C-methyl-D-erythritol in the cytosol. 2-C-methyl-D-erythritol 2,4-cyclodiphosphate synthase (EC 4.6.1.12), encoded by cby:CLM_0110.
- 2 H+ + 2-C-methyl-D-erythritol2-4-cyclodiphosphate + 2 Reducedferredoxin ⇌ H2O + 1-Hydroxy-2-methyl-2-butenyl 4-diphosphate + 2 Oxidizedferredoxin in the cytosol. (E)-4-hydroxy-3-methylbut-2-en-1-yl-diphosphate:oxidized ferredoxin (EC 1.17.7.1), encoded by cby:CLM_2717.
- 1-Hydroxy-2-methyl-2-butenyl 4-diphosphate + NADH + H+ → DMAPP + H2O + NAD in the cytosol. (E)-4-hydroxy-3-methylbut-2-en-1-yl diphosphate reductase (EC 1.17.1.2), encoded by piv:NCTC13079_00754 or ccoh:SAMEA4530647_1133.
- Isopentenyldiphosphate + DMAPP → PPi + H+ + Geranyldiphosphate in the cytosol. (2E,6E)-farnesyl diphosphate synthetase (EC 2.5.1.1), encoded by cby:CLM_2100.
- Geranyldiphosphate + Isopentenyldiphosphate → PPi + H+ + Farnesyldiphosphate in the cytosol. (2E,6E)-farnesyl diphosphate synthase (EC 2.5.1.10), encoded by cby:CLM_2100.
- Farnesyldiphosphate + 4 Isopentenyldiphosphate → all-trans-Heptaprenyl diphosphate + 4 PPi + 4 H+ in the cytosol. Heppp Synthase (EC 2.5.1.30), encoded by cbo:CBO0375 or sth:STH903.
- Isopentenyldiphosphate + Farnesyldiphosphate → PPi + H+ + Geranylgeranyl diphosphate in the cytosol. Trans,Trans-Farnesyl-Diphosphate:Isopentenyl-Diphosphate Farnesyltranstransferase (EC 2.5.1.29), encoded by cby:CLM_2100.
- NADPH + H+ + 1-Hydroxy-2-methyl-2-butenyl 4-diphosphate → Isopentenyldiphosphate + H2O + NADP in the cytosol. (E)-4-hydroxy-3-methylbut-2-en-1-yl diphosphate reductase (EC 1.17.1.2), encoded by piv:NCTC13079_00754 or ccoh:SAMEA4530647_1133.
- trans,trans,cis-Geranylgeranyl diphosphate + 7 Isopentenyldiphosphate → 7 PPi + 7 H+ + Bactoprenyl diphosphate in the cytosol. Di-Trans,Poly-Cis-Decaprenyl-Diphosphate:Isopentenyl-Diphosphate (EC 2.5.1.31), encoded by cby:CLM_1503 or cby:CLM_2724.
- ATP + H+ + Isopentenyl phosphate ⇌ ADP + Isopentenyldiphosphate in the cytosol. Isopentenyl Phosphate Kinase (EC 2.7.4.-, 2.7.4.26), no gene assigned.
- Mevalonic acid + 2 NADP + CoA ⇌ 2 NADPH + 2 H+ + HMG-CoA in the cytosol. (R)-Mevalonate:NADP+ oxidoreductase (CoA acylating) (EC 1.1.1.34), no gene assigned.

Genes: cby:CLM_0164, piv:NCTC13079_00754, ccoh:SAMEA4530647_1133, cby:CLM_2719, cbo:CBO0375, sth:STH903, cby:CLM_0110, cby:CLM_2717, cby:CLM_1503, cby:CLM_2724, cby:CLM_2100